CoA synthesis in Capnocytophaga sp oral taxon 336 str F0502
Subsystem of AGORA2 Capnocytophaga sp oral taxon 336 str F0502, a genome-scale metabolic model of Capnocytophaga sp oral taxon 336 str F0502, version 2.01. It holds 10 reactions and 7 genes.

1. 3-methyl-2-oxobutanoate hydroxymethyltransferase, EC 2.1.2.11
   3-methyl-2-oxobutanoate + H2O + 5,10-Methylenetetrahydrofolate => 2-Dehydropantoate + 5,6,7,8-Tetrahydrofolate  (cytosol)
   Genes: HMPREF1528_RS05410

2. pantothenate synthase, EC 6.3.2.1
   beta-alanine + ATP + (R)-Pantoate => AMP + H+ + (R)-Pantothenate + Diphosphate  (cytosol)
   Genes: HMPREF1528_RS05570

3. Pantothenate Kinase, EC 2.7.1.33
   ATP + (R)-Pantothenate => D-4-Phosphopantothenate + ADP + H+  (cytosol)
   Genes: HMPREF1528_RS00890

4. Phosphopantothenate-Cysteine Ligase, EC 6.3.2.-, 6.3.2.5
   D-4-Phosphopantothenate + ATP + L-cysteine => N-((R)-4-Phosphopantothenoyl)-L-cysteine + AMP + H+ + Diphosphate  (cytosol)
   Genes: HMPREF1528_RS05605

5. Phosphopantothenoylcysteine Decarboxylase, EC 4.1.1.36
   N-((R)-4-Phosphopantothenoyl)-L-cysteine + H+ => CO2 + Pantetheine 4-phosphate  (cytosol)
   Genes: HMPREF1528_RS05605 and HMPREF1528_RS05605

6. Phosphopantetheine Adenylyltransferase (Ec 2.7.7.3)
   ATP + H+ + Pantetheine 4-phosphate => Dephospho-CoA + Diphosphate  (cytosol)
   Genes: HMPREF1528_RS10300

7. Dephospho Coenzyme A Kinase, EC 2.7.1.24
   ATP + Dephospho-CoA => ADP + CoA + H+  (cytosol)
   Genes: HMPREF1528_RS10040

8. (R)-4-Phosphopantothenate:L-Cysteine Ligase Ec:6.3.2.5
   D-4-Phosphopantothenate + CTP + L-cysteine => N-((R)-4-Phosphopantothenoyl)-L-cysteine + CMP + H+ + Diphosphate  (cytosol)
   Genes: HMPREF1528_RS05605

9. acyl-carrier protein synthase, EC 2.7.8.7
   apoprotein + CoA => acyl carrier protein + H+ + adenosine 3,5-bismonophosphate(4-)  (cytosol)

10. [acyl-carrier-protein] phosphodiesterase, EC 3.1.4.14
   acyl carrier protein + H2O => apoprotein + H+ + Pantetheine 4-phosphate  (cytosol)
   Genes: HMPREF1528_RS07150